E. coli iJR904 (bioasp/meneco-pp): Reactions with no subsystem
Organism: an organism or community that the file does not name
13 reactions.

1. ACCOACr
   Acetyl-CoA + ATP C10H12N5O13P3 + Bicarbonate <-> ADP C10H12N5O10P2 + Malonyl CoA C24H33N7O19P3S + H+ + Phosphate  (cytosol)

2. ALARi
   ala-L -> ala-D  (cytosol)

3. AMANAPE
   N-Acetyl-D-mannosamine 6-phosphate -> N-Acetyl-D-glucosamine 6-phosphate  (cytosol)

4. DBTSr
   ATP C10H12N5O13P3 + CO2 + 7,8-Diaminononanoate <-> ADP C10H12N5O10P2 + 3 H+ + Phosphate + Dethiobiotin  (cytosol)

5. DHQD
   3-Dehydroquinate <-> H2O + 3-Dehydroshikimate  (cytosol)

6. KARA1i
   (S)-2-Acetolactate + H+ + NADPH -> (R)-2,3-Dihydroxy-3-methylbutanoate + NADP+  (cytosol)

7. KARA2i
   (S)-2-Aceto-2-hydroxybutanoate + H+ + NADPH -> NADP+ + (R)-2,3-Dihydroxy-3-methylpentanoate  (cytosol)

8. LCAD
   H2O + lald-L + NAD+ <-> 2 H+ + lac-L + NADH  (cytosol)

9. PRMICIi
   1-(5-Phosphoribosyl)-5-[(5-phosphoribosylamino)methylideneamino]imidazole-4-carboxamide -> 5-[(5-phospho-1-deoxyribulos-1-ylamino)methylideneamino]-1-(5-phosphoribosyl)imidazole-4-carboxamide  (cytosol)

10. TMPKr
   ATP C10H12N5O13P3 + Thiamin monophosphate <-> ADP C10H12N5O10P2 + Thiamine diphosphate  (cytosol)

11. UAG2Ei
   UDP-N-acetyl-D-glucosamine -> UDP-N-acetyl-D-mannosamine  (cytosol)

12. VPAMT
   3-Methyl-2-oxobutanoate + ala-L -> Pyruvate + val-L  (cytosol)

13. XYLI2i
   D-Fructose -> glc-D  (cytosol)